# Cardiolipin Biosynthesis CL(i-15:0/i-17:0/18:2(9Z,11Z)/19:0) (PW477701)

Organism: Homo sapiens
Category: Metabolic

## Description
Cardiolipin (CL) is an important component of the inner mitochondrial membrane where it constitutes about 20% of the total lipid composition. It is essential for the optimal function of numerous enzymes that are involved in mitochondrial energy metabolism (Wikipedia). Cardiolipin biosynthesis occurs mainly in the mitochondria, but there also exists an alternative synthesis route for CDP-diacylglycerol that takes place in the endoplasmic reticulum. This second route may supplement this pathway. All membrane-localized enzymes are coloured dark green in the image. First, dihydroxyacetone phosphate (or glycerone phosphate) from glycolysis is used by the cytosolic enzyme glycerol-3-phosphate dehydrogenase [NAD(+)] to synthesize sn-glycerol 3-phosphate. Second, the mitochondrial outer membrane enzyme glycerol-3-phosphate acyltransferase esterifies an acyl-group to the sn-1 position of sn-glycerol 3-phosphate to form 1-acyl-sn-glycerol 3-phosphate (lysophosphatidic acid or LPA). Third, the enzyme 1-acyl-sn-glycerol-3-phosphate acyltransferase converts LPA into phosphatidic acid (PA or 1,2-diacyl-sn-glycerol 3-phosphate) by esterifying an acyl-group to the sn-2 position of the glycerol backbone. PA is then transferred to the inner mitochondrial membrane to continue cardiolipin synthesis. Fourth, magnesium-dependent phosphatidate cytidylyltransferase catalyzes the conversion of PA into CDP-diacylglycerol. Fifth, CDP-diacylglycerol--glycerol-3-phosphate 3-phosphatidyltransferase synthesizes phosphatidylglycerophosphate (PGP). Sixth, phosphatidylglycerophosphatase and protein-tyrosine phosphatase dephosphorylates PGP to form phosphatidylglycerol (PG). Last, cardiolipin synthase catalyzes the synthesis of cardiolipin by transferring a phosphatidyl group from a second CDP-diacylglycerol to PG. It requires a divalent metal cation cofactor.

## Proteins
Glycerol-3-phosphate dehydrogenase [NAD(+)], cytoplasmic (GPD1, P21695); 1-Acyl-sn-glycerol-3-phosphate acyltransferase epsilon (AGPAT5, Q9NUQ2); Phosphatidate cytidylyltransferase 2 (CDS2, O95674); CDP-diacylglycerol--glycerol-3-phosphate 3-phosphatidyltransferase, mitochondrial (PGS1, Q32NB8); Phosphatidylglycerophosphatase and protein-tyrosine phosphatase 1 (PTPMT1, Q8WUK0); Cardiolipin synthase (CRLS1, Q9UJA2); Glycerol-3-phosphate acyltransferase

## Genes in the diagram
GPAM

## Metabolites
CDP-DG(i-15:0/i-17:0); Coenzyme A; Cytidine monophosphate; Cytidine triphosphate; Dihydroxyacetone phosphate; Glycerol 3-phosphate; Hydrogen Ion; Isoheptadecanoyl-CoA; Isopentadecanoyl-CoA; LysoPA(i-15:0/0:0); NAD; NADH; PA(i-15:0/i-17:0); PG(16:0/16:0); Phosphate; Pyrophosphate; Water

## Reactions among these elements
1. Dihydroxyacetone phosphate + NADH => Glycerol 3-phosphate + NAD; enzyme: Glycerol-3-phosphate dehydrogenase [NAD(+)], cytoplasmic (GPD1)
2. Isopentadecanoyl-CoA + Glycerol 3-phosphate => Coenzyme A + LysoPA(i-15:0/0:0); enzyme: Glycerol-3-phosphate acyltransferase

## References
PMID 16678169, PMID 21173190, PMID 22409430, PMID 18238778